Membrane Lipid Metabolism in an organism or community that the file does not name
Subsystem of 23973 (SBRG/Pseudomonas_putida_GEMs), a genome-scale metabolic model of an organism or community that the file does not name. It holds 38 reactions and 27 genes.
The model file names no subsystems; reactions are grouped by the subsystem or pathway that their identifiers have in BiGG, VMH, KEGG or MetaCyc, so a group may be only a fragment of its pathway.

1. acyl CoA dehydrogenase butanoyl CoA, EC 1.3.99.2
   Butanoyl-CoA + FAD <-> Crotonoyl-CoA + FADH2  (cytosol)
   Genes: PP_1893 or PP_2216

2. 3 hydroxyacyl CoA dehydratase 3 hydroxybutanoyl CoA, EC 4.2.1.17
   (S)-3-Hydroxybutanoyl-CoA <-> Crotonoyl-CoA + H2O  (cytosol)
   Genes: PP_2217 or PP_2136

3. acyl CoA dehydrogenase hexanoyl CoA, EC 1.3.99.3
   FAD + Hexanoyl-CoA (n-C6:0CoA) <-> FADH2 + Trans-Hex-2-enoyl-CoA  (cytosol)
   Genes: PP_2216 or PP_1893 or PP_2048 or PP_2039

4. 3 hydroxyacyl CoA dehydratase 3 hydroxyhexanoyl CoA, EC 4.2.1.17
   (S)-3-Hydroxyhexanoyl-CoA <-> H2O + Trans-Hex-2-enoyl-CoA  (cytosol)
   Genes: PP_2217 or PP_2136 or PP_2047

5. acyl CoA dehydrogenase octanoyl CoA, EC 1.3.99.3
   FAD + Octanoyl-CoA (n-C8:0CoA) <-> FADH2 + Trans-Oct-2-enoyl-CoA  (cytosol)
   Genes: PP_1893 or PP_2048 or PP_2039

6. 3 hydroxyacyl CoA dehydratase 3 hydroxyoctanoyl CoA, EC 4.2.1.17
   (S)-3-Hydroxyoctanoyl-CoA <-> H2O + Trans-Oct-2-enoyl-CoA  (cytosol)
   Genes: PP_2136 or PP_2217 or PP_2047

7. acyl CoA dehydrogenase decanoyl CoA, EC 1.3.99.3
   Decanoyl-CoA (n-C10:0CoA) + FAD <-> Trans-Dec-2-enoyl-CoA + FADH2  (cytosol)
   Genes: PP_1893 or PP_2048 or PP_2039 or PP_2437

8. 3 hydroxyacyl CoA dehydratase 3 hydroxydecanoyl CoA, EC 4.2.1.17
   (S)-3-Hydroxydecanoyl-CoA <-> Trans-Dec-2-enoyl-CoA + H2O  (cytosol)
   Genes: PP_2136 or PP_2217 or PP_2047

9. acyl CoA dehydrogenase dodecanoyl CoA, EC 1.3.99.3
   Dodecanoyl-CoA (n-C12:0CoA) + FAD <-> Trans-Dodec-2-enoyl-CoA + FADH2  (cytosol)
   Genes: PP_1893 or PP_2048 or PP_2039 or PP_2437

10. 3 hydroxyacyl CoA dehydratase 3 hydroxydodecanoyl CoA, EC 4.2.1.17
   (S)-3-Hydroxydodecanoyl-CoA <-> Trans-Dodec-2-enoyl-CoA + H2O  (cytosol)
   Genes: PP_2217 or PP_2136 or PP_2047

11. acyl CoA dehydrogenase tetradecanoyl CoA, EC 1.3.99.3
   FAD + Tetradecanoyl-CoA (n-C14:0CoA) <-> FADH2 + Trans-Tetradec-2-enoyl-CoA  (cytosol)
   Genes: PP_1893 or PP_2048 or PP_2039 or PP_2437

12. 3 hydroxyacyl CoA dehydratase 3 hydroxytetradecanoyl CoA, EC 4.2.1.17
   (S)-3-Hydroxytetradecanoyl-CoA <-> H2O + Trans-Tetradec-2-enoyl-CoA  (cytosol)
   Genes: PP_2217 or PP_2136 or PP_2047

13. acyl CoA dehydrogenase octadecanoyl CoA, EC 1.3.99.3
   FAD + Stearoyl-CoA (n-C18:0CoA) <-> FADH2 + Trans-Octadec-2-enoyl-CoA  (cytosol)
   Genes: PP_1893 or PP_0368

14. 3 hydroxyacyl CoA dehydratase 3 hydroxyoctadecanoyl CoA, EC 4.2.1.17
   (S)-3-Hydroxyoctadecanoyl-CoA <-> H2O + Trans-Octadec-2-enoyl-CoA  (cytosol)
   Genes: PP_2136 or PP_2217

15. 3 hydroxyacyl CoA dehydratase 3 hydroxyhexadecanoyl CoA, EC 4.2.1.17
   (S)-3-Hydroxyhexadecanoyl-CoA <-> H2O + Trans-Hexadec-2-enoyl-CoA  (cytosol)
   Genes: PP_2217 or PP_2136

16. acyl CoA dehydrogenase hexadecanoyl CoA, EC 1.3.99.3
   FAD + Palmitoyl-CoA (n-C16:0CoA) <-> FADH2 + Trans-Hexadec-2-enoyl-CoA  (cytosol)
   Genes: PP_1893 or PP_0368

17. 3 hydroxyacyl CoA dehydrogenase 3 oxohexanoyl CoA, EC 1.1.1.35
   (S)-3-Hydroxyhexanoyl-CoA + NAD+ -> 3-Oxohexanoyl-CoA + H+ + NADH  (cytosol)
   Genes: PP_2136 or PP_2214

18. 3 hydroxyacyl CoA dehydrogenase 3 oxooctanoyl CoA, EC 1.1.1.35
   (S)-3-Hydroxyoctanoyl-CoA + NAD+ -> 3-Oxooctanoyl-CoA + H+ + NADH  (cytosol)
   Genes: PP_2136 or PP_2214

19. 3 hydroxyacyl CoA dehydrogenase 3 oxodecanoyl CoA, EC 1.1.1.35
   (S)-3-Hydroxydecanoyl-CoA + NAD+ -> 3-Oxodecanoyl-CoA + H+ + NADH  (cytosol)
   Genes: PP_2136 or PP_2214

20. 3 hydroxyacyl CoA dehydrogenase 3 oxododecanoyl CoA, EC 1.1.1.35
   (S)-3-Hydroxydodecanoyl-CoA + NAD+ -> 3-Oxododecanoyl-CoA + H+ + NADH  (cytosol)
   Genes: PP_2136 or PP_2214

21. 3 hydroxyacyl CoA dehydrogenase 3 oxotetradecanoyl CoA, EC 1.1.1.35
   (S)-3-Hydroxytetradecanoyl-CoA + NAD+ -> 3-Oxotetradecanoyl-CoA + H+ + NADH  (cytosol)
   Genes: PP_2136 or PP_2214

22. 3 hydroxyacyl CoA dehydrogenase 3 oxohexadecanoyl CoA, EC 1.1.1.35
   (S)-3-Hydroxyhexadecanoyl-CoA + NAD+ -> 3-Oxohexadecanoyl-CoA + H+ + NADH  (cytosol)
   Genes: PP_2136 or PP_2214

23. 3 hydroxyacyl CoA dehydrogenase 3 oxooctadecanoyl CoA, EC 1.1.1.35
   (S)-3-Hydroxyoctadecanoyl-CoA + NAD+ -> 3-Oxooctadecanoyl-CoA + H+ + NADH  (cytosol)
   Genes: PP_2136 or PP_2217

24. 3 ketoacyl CoA thiolase, EC 2.3.1.16
   3-Oxooctadecanoyl-CoA + CoA -> Acetyl-CoA + Palmitoyl-CoA (n-C16:0CoA)  (cytosol)
   Genes: PP_2137 or PP_2215

25. acetyl CoA C acetyltransferase, EC 2.3.1.9
   2 Acetyl-CoA <-> Acetoacetyl-CoA + CoA  (cytosol)
   Genes: PP_2051 or PP_4636 or PP_3754

26. 3 ketoacyl CoA thiolase, EC 2.3.1.16
   Acetoacetyl-CoA + CoA -> 2 Acetyl-CoA  (cytosol)
   Genes: PP_2137 or PP_2215

27. acetyl CoA carboxylase, EC 6.4.1.2
   Acetyl-CoA + ATP + Bicarbonate -> ADP + H+ + Malonyl CoA + Phosphate  (cytosol)
   Genes: PP_1607 and PP_0559 and PP_0558 and PP_1996

28. Malonyl CoA ACP transacylase, EC 2.3.1.39
   Acyl carrier protein + Malonyl CoA <-> CoA + Malonyl-[acyl-carrier protein]  (cytosol)
   Genes: PP_1915 and PP_1913

29. beta ketoacyl ACP synthase, EC 2.3.1.41
   Acetyl-ACP + H+ + Malonyl-[acyl-carrier protein] -> Acyl carrier protein + Acetoacetyl-ACP + CO2  (cytosol)
   Genes: PP_4175

30. Acetyl CoA ACP transacylase, EC 2.3.1.38
   Acyl carrier protein + Acetyl-CoA <-> Acetyl-ACP + CoA  (cytosol)
   Genes: PP_1915 and PP_4175

31. beta ketoacyl ACP synthase 2, EC 2.3.1.180
   Acetyl-CoA + H+ + Malonyl-[acyl-carrier protein] -> Acetoacetyl-ACP + CO2 + CoA  (cytosol)
   Genes: PP_4379 or PP_4545

32. Malonyl ACP decarboxylase, EC 2.3.1, 4.1.1.87
   H+ + Malonyl-[acyl-carrier protein] -> Acetyl-ACP + CO2  (cytosol)
   Genes: PP_4175

33. 3-hydroxyacyl-CoA dehydrogenase (acetoacetyl-CoA), EC 1.1.1.35
   Acetoacetyl-CoA + H+ + NADH <-> (S)-3-Hydroxybutanoyl-CoA + NAD+  (cytosol)
   Genes: fadB [b3846] or fadJ [b2341]

34. 3 hydroxyacyl CoA dehydrogenase acetoacetyl CoA, EC 1.1.1.35
   (S)-3-Hydroxybutanoyl-CoA + NAD+ -> Acetoacetyl-CoA + H+ + NADH  (cytosol)
   Genes: PP_2136 or PP_2214 or PP_3755

35. hexadecenoyl coa cis trans isomerization, EC 5.3.3.8
   Hexadecenoyl-CoA (n-C16:1CoA) -> Trans-Hexadec-2-enoyl-CoA  (cytosol)
   Genes: PP_2136

36. Octadecenoyl coa cis trans isomerization, EC 5.3.3.8
   Octadecenoyl-CoA (n-C18:1CoA) -> Trans-Octadec-2-enoyl-CoA  (cytosol)
   Genes: PP_2136

37. tetradecenoyl coa cis trans isomerization, EC 5.3.3.8
   Tetradecenoyl-CoA (n-C14:1CoA) -> Trans-Tetradec-2-enoyl-CoA  (cytosol)
   Genes: PP_2136

38. 3 hydroxyacyl CoA dehydratase 3 hydroxypentanoyl CoA, EC 4.2.1.17
   3-Hydroxypentoyl-CoA <-> H2O + Pent-2-enoyl-CoA  (cytosol)
   Genes: PP_2136 or PP_2217

Genes: PP_2051, PP_4636, PP_3754, PP_1607, PP_0559, PP_0558, PP_1996, PP_1893, PP_2216, PP_2048, PP_2039, PP_2437, PP_0368, PP_1915, PP_4175, PP_2217, PP_2136, PP_2047, PP_2214, PP_3755, PP_4379, PP_4545, PP_2137, PP_2215, PP_1913, fadB, fadJ